Biosynthesis of amino acids - Corynebacterium suedekumii
KEGG pathway csue01230
Organism: Corynebacterium suedekumii (Prokaryotes > Bacteria > Actinomycetota > Corynebacterium)
Genes are placed on KEGG's reference pathway by orthology. The organism may not use every step.
Only part of this genome's gene assignments is listed here.
Class: Pathway map

This map presents a modular architecture of the biosynthesis pathways of twenty amino acids, which may be viewed as consisting of the core part and its extensions. The core part is the KEGG module for conversion of three-carbon compounds from glyceraldehyde-3P to pyruvate, together with the pathways around serine and glycine. This KEGG module is the most conserved one in the KEGG MODULE database and is found in almost all the completely sequenced genomes. The extensions are the pathways containing the reaction modules RM001, RM033, RM032, and RM002 for biosynthesis of branched-chain amino acids (left) and basic amino acids (bottom), and the pathways for biosynthesis of histidine and aromatic amino acids (top right). It is interesting to note that the so-called essential amino acids that cannot be synthesized in human and other organisms generally appear in these extensions. Furthermore, the bottom extension of basic amino acids appears to be most divergent containing multiple pathways for lysine biosynthesis and multiple gene sets for arginine biosynthesis.

## Valine/isoleucine biosynthesis, pyruvate => valine / 2-oxobutanoate => isoleucine (module M00019, complete in this genome)
Step 1: Pyruvate => (S)-2-Acetolactate. (S)-2-Acetolactate + CO2 <=> 2 Pyruvate (R00226, EC 2.2.1.6). Catalysed by acetolactate synthase I/III small subunit: ilvN (QP029_10070).
Step 2: (S)-2-Acetolactate <=> 3-Hydroxy-3-methyl-2-oxobutanoic acid (R05071, EC 1.1.1.86). Catalysed by ketol-acid reductoisomerase: ilvC (QP029_10075).
Step 3: 3-Hydroxy-3-methyl-2-oxobutanoic acid => (R)-2,3-Dihydroxy-3-methylbutanoate. (R)-2,3-Dihydroxy-3-methylbutanoate + NADP+ <=> 3-Hydroxy-3-methyl-2-oxobutanoic acid + NADPH + H+ (R04440, EC 1.1.1.86). Catalysed by ketol-acid reductoisomerase: ilvC.
Alternative to steps 2-3: (S)-2-Acetolactate => (R)-2,3-Dihydroxy-3-methylbutanoate. (R)-2,3-Dihydroxy-3-methylbutanoate + NADP+ <=> (S)-2-Acetolactate + NADPH + H+ (R04439, EC 1.1.1.86). Catalysed by ketol-acid reductoisomerase: ilvC.
Step 4: (R)-2,3-Dihydroxy-3-methylbutanoate => 3-Methyl-2-oxobutanoic acid. (R)-2,3-Dihydroxy-3-methylbutanoate <=> 3-Methyl-2-oxobutanoic acid + H2O (R04441, EC 4.2.1.9). Catalysed by dihydroxy-acid dehydratase: ilvD (QP029_01275), ilvD (QP029_10050).
Step 5: 3-Methyl-2-oxobutanoic acid <=> L-Valine. Reaction R01214.
Step 6: New starting compound: 2-Oxobutanoate => (S)-2-Aceto-2-hydroxybutanoate. Pyruvate + 2-Oxobutanoate <=> (S)-2-Aceto-2-hydroxybutanoate + CO2 (R08648, EC 2.2.1.6). Catalysed by acetolactate synthase I/III small subunit: ilvN.
Step 7: (S)-2-Aceto-2-hydroxybutanoate <=> (R)-3-Hydroxy-3-methyl-2-oxopentanoate (R05069, EC 1.1.1.86). Catalysed by ketol-acid reductoisomerase: ilvC.
Step 8: (R)-3-Hydroxy-3-methyl-2-oxopentanoate => (R)-2,3-Dihydroxy-3-methylpentanoate. (R)-2,3-Dihydroxy-3-methylpentanoate + NADP+ <=> (R)-3-Hydroxy-3-methyl-2-oxopentanoate + NADPH + H+ (R05068, EC 1.1.1.86). Catalysed by ketol-acid reductoisomerase: ilvC.
Step 9: (R)-2,3-Dihydroxy-3-methylpentanoate => (S)-3-Methyl-2-oxopentanoic acid. (R)-2,3-Dihydroxy-3-methylpentanoate <=> (S)-3-Methyl-2-oxopentanoic acid + H2O (R05070, EC 4.2.1.9). Catalysed by dihydroxy-acid dehydratase: ilvD.
Step 10: (S)-3-Methyl-2-oxopentanoic acid <=> L-Isoleucine. Reaction R02199.

## Histidine biosynthesis, PRPP => histidine (module M00026, complete in this genome)
Step 1: 5-Phospho-alpha-D-ribose 1-diphosphate => 1-(5-Phospho-D-ribosyl)-ATP. 1-(5-Phospho-D-ribosyl)-ATP + Diphosphate <=> ATP + 5-Phospho-alpha-D-ribose 1-diphosphate (R01071, EC 2.4.2.17). Catalysed by ATP phosphoribosyltransferase: hisG (QP029_11020).
Step 2: 1-(5-Phospho-D-ribosyl)-ATP => Phosphoribosyl-AMP. Reaction R04035.
Step 3: Phosphoribosyl-AMP => 5-(5-Phospho-D-ribosylaminoformimino)-1-(5-phosphoribosyl)-imidazole-4-carboxamide. Phosphoribosyl-AMP + H2O <=> 5-(5-Phospho-D-ribosylaminoformimino)-1-(5-phosphoribosyl)-imidazole-4-carboxamide (R04037, EC 3.5.4.19). Catalysed by phosphoribosyl-AMP cyclohydrolase: hisI (QP029_12825).
Step 4: 5-(5-Phospho-D-ribosylaminoformimino)-1-(5-phosphoribosyl)-imidazole-4-carboxamide <=> N-(5'-Phospho-D-1'-ribulosylformimino)-5-amino-1-(5''-phospho-D-ribosyl)-4-imidazolecarboxamide (R04640, EC 5.3.1.16). Catalysed by phosphoribosyl isomerase A: priA (QP029_12840).
Step 5: N-(5'-Phospho-D-1'-ribulosylformimino)-5-amino-1-(5''-phospho-D-ribosyl)-4-imidazolecarboxamide => D-erythro-1-(Imidazol-4-yl)glycerol 3-phosphate. N-(5'-Phospho-D-1'-ribulosylformimino)-5-amino-1-(5''-phospho-D-ribosyl)-4-imidazolecarboxamide + L-Glutamine <=> D-erythro-1-(Imidazol-4-yl)glycerol 3-phosphate + 1-(5'-Phosphoribosyl)-5-amino-4-imidazolecarboxamide + L-Glutamate (R04558, EC 4.3.2.10). Catalysed by imidazole glycerol-phosphate synthase subunit HisF: hisF (QP029_12830); imidazole glycerol-phosphate synthase subunit HisH: hisH (QP029_12845).
Step 6: D-erythro-1-(Imidazol-4-yl)glycerol 3-phosphate => 3-(Imidazol-4-yl)-2-oxopropyl phosphate. D-erythro-1-(Imidazol-4-yl)glycerol 3-phosphate <=> 3-(Imidazol-4-yl)-2-oxopropyl phosphate + H2O (R03457, EC 4.2.1.19). Catalysed by imidazoleglycerol-phosphate dehydratase: hisB (QP029_12860).
Step 7: 3-(Imidazol-4-yl)-2-oxopropyl phosphate => L-Histidinol phosphate. L-Histidinol phosphate + 2-Oxoglutarate <=> 3-(Imidazol-4-yl)-2-oxopropyl phosphate + L-Glutamate (R03243, EC 2.6.1.9). Catalysed by histidinol-phosphate aminotransferase: QP029_04765.
Step 8: L-Histidinol phosphate => L-Histidinol. L-Histidinol phosphate + H2O <=> L-Histidinol + Orthophosphate (R03013, EC 3.1.3.15). Catalysed by histidinol-phosphatase: hisN (QP029_07275).
Step 9: L-Histidinol => L-Histidinal. L-Histidinol + NAD+ <=> L-Histidinal + NADH + H+ (R03012, EC 1.1.1.23). Catalysed by histidinol dehydrogenase: hisD (QP029_12870).
Step 10: L-Histidinal => L-Histidine. L-Histidinal + H2O + NAD+ <=> L-Histidine + NADH + H+ (R01163, EC 1.1.1.23). Catalysed by histidinol dehydrogenase: hisD.

## Tryptophan biosynthesis, chorismate => tryptophan (module M00023, complete in this genome)
Step 1: Chorismate => Anthranilate. Chorismate + Ammonia <=> Anthranilate + Pyruvate + H2O (R00985, EC 4.1.3.27). Catalysed by anthranilate synthase component I: QP029_03750; anthranilate synthase component II: QP029_03755. Alternatively: Chorismate + L-Glutamine <=> Anthranilate + Pyruvate + L-Glutamate (R00986, EC 4.1.3.27). Catalysed by anthranilate synthase component I: QP029_03750; anthranilate synthase component II: QP029_03755.
Step 2: Anthranilate => N-(5-Phospho-D-ribosyl)anthranilate. N-(5-Phospho-D-ribosyl)anthranilate + Diphosphate <=> Anthranilate + 5-Phospho-alpha-D-ribose 1-diphosphate (R01073, EC 2.4.2.18). Catalysed by anthranilate phosphoribosyltransferase: trpD (QP029_03760).
Step 3: N-(5-Phospho-D-ribosyl)anthranilate <=> 1-(2-Carboxyphenylamino)-1-deoxy-D-ribulose 5-phosphate (R03509, EC 5.3.1.24). Catalysed by indole-3-glycerol phosphate synthase / phosphoribosylanthranilate isomerase: trpCF (QP029_03765); phosphoribosyl isomerase A: priA.
Step 4: 1-(2-Carboxyphenylamino)-1-deoxy-D-ribulose 5-phosphate => Indoleglycerol phosphate. 1-(2-Carboxyphenylamino)-1-deoxy-D-ribulose 5-phosphate <=> Indoleglycerol phosphate + CO2 + H2O (R03508, EC 4.1.1.48). Catalysed by indole-3-glycerol phosphate synthase / phosphoribosylanthranilate isomerase: trpCF.
Step 5: Indoleglycerol phosphate => L-Tryptophan. L-Serine + Indoleglycerol phosphate <=> L-Tryptophan + D-Glyceraldehyde 3-phosphate + H2O (R02722, EC 4.2.1.20). Catalysed by tryptophan synthase alpha chain: trpA (QP029_03775); tryptophan synthase beta chain: trpB (QP029_03770).

## Shikimate pathway, phosphoenolpyruvate + erythrose-4P => chorismate (module M00022, complete in this genome)
Step 1: Phosphoenolpyruvate + D-Erythrose 4-phosphate => 2-Dehydro-3-deoxy-D-arabino-heptonate 7-phosphate. Phosphoenolpyruvate + D-Erythrose 4-phosphate + H2O <=> 2-Dehydro-3-deoxy-D-arabino-heptonate 7-phosphate + Orthophosphate (R01826, EC 2.5.1.54). Catalysed by 3-deoxy-7-phosphoheptulonate synthase: QP029_08510, QP029_13170.
Step 2: 2-Dehydro-3-deoxy-D-arabino-heptonate 7-phosphate => 3-Dehydroquinate. 2-Dehydro-3-deoxy-D-arabino-heptonate 7-phosphate <=> 3-Dehydroquinate + Orthophosphate (R03083, EC 4.2.3.4). Catalysed by 3-dehydroquinate synthase: aroB (QP029_11530).
Step 3: 3-Dehydroquinate => 3-Dehydroshikimate. 3-Dehydroquinate <=> 3-Dehydroshikimate + H2O (R03084, EC 4.2.1.10). Catalysed by 3-dehydroquinate dehydratase II: aroQ (QP029_11525).
Step 4: 3-Dehydroshikimate => Shikimate. Reaction R02413.
Step 5: Shikimate => Shikimate 3-phosphate. Reaction R02412.
Step 6: Shikimate 3-phosphate => 5-O-(1-Carboxyvinyl)-3-phosphoshikimate. Phosphoenolpyruvate + Shikimate 3-phosphate <=> Orthophosphate + 5-O-(1-Carboxyvinyl)-3-phosphoshikimate (R03460, EC 2.5.1.19). Catalysed by 3-phosphoshikimate 1-carboxyvinyltransferase: aroA (QP029_07135).
Step 7: 5-O-(1-Carboxyvinyl)-3-phosphoshikimate => Chorismate. 5-O-(1-Carboxyvinyl)-3-phosphoshikimate <=> Chorismate + Orthophosphate (R01714, EC 4.2.3.5). Catalysed by chorismate synthase: aroC (QP029_11540).

## Ornithine biosynthesis, glutamate => ornithine (module M00028, complete in this genome)
Step 1: L-Glutamate => N-Acetyl-L-glutamate. Acetyl-CoA + L-Glutamate <=> CoA + N-Acetyl-L-glutamate (R00259, EC 2.3.1.1). Catalysed by glutamate N-acetyltransferase / amino-acid N-acetyltransferase: argJ (QP029_10485); N-acetylglutamate synthase: QP029_02470.
Step 2: N-Acetyl-L-glutamate => N-Acetyl-L-glutamate 5-phosphate. ATP + N-Acetyl-L-glutamate <=> ADP + N-Acetyl-L-glutamate 5-phosphate (R02649, EC 2.7.2.8). Catalysed by acetylglutamate kinase: argB (QP029_10490).
Step 3: N-Acetyl-L-glutamate 5-phosphate => N-Acetyl-L-glutamate 5-semialdehyde. N-Acetyl-L-glutamate 5-semialdehyde + Orthophosphate + NADP+ <=> N-Acetyl-L-glutamate 5-phosphate + NADPH + H+ (R03443, EC 1.2.1.38). Catalysed by N-acetyl-gamma-glutamyl-phosphate reductase: argC (QP029_10480).
Step 4: N-Acetyl-L-glutamate 5-semialdehyde => N-Acetylornithine. N-Acetylornithine + 2-Oxoglutarate <=> N-Acetyl-L-glutamate 5-semialdehyde + L-Glutamate (R02283, EC 2.6.1.11). Catalysed by acetylornithine/N-succinyldiaminopimelate aminotransferase: QP029_10495.
Step 5: N-Acetylornithine => L-Ornithine. N-Acetylornithine + L-Glutamate <=> L-Ornithine + N-Acetyl-L-glutamate (R02282, EC 2.3.1.35). Catalysed by glutamate N-acetyltransferase / amino-acid N-acetyltransferase: argJ.

## Glycolysis, core module involving three-carbon compounds (module M00002, complete in this genome)
Step 1: Glycerone phosphate <=> D-Glyceraldehyde 3-phosphate. D-Glyceraldehyde 3-phosphate <=> Glycerone phosphate (R01015, EC 5.3.1.1). Catalysed by triosephosphate isomerase (TIM): tpiA (QP029_11330).
Step 2: D-Glyceraldehyde 3-phosphate <=> 3-Phospho-D-glyceroyl phosphate. Reaction R01061 or R01063.
Step 3: 3-Phospho-D-glyceroyl phosphate <=> 3-Phospho-D-glycerate. ATP + 3-Phospho-D-glycerate <=> ADP + 3-Phospho-D-glyceroyl phosphate (R01512, EC 2.7.2.3). Catalysed by phosphoglycerate kinase: pgk (QP029_11335).
Step 4: 3-Phospho-D-glycerate <=> 2-Phospho-D-glycerate. 2-Phospho-D-glycerate <=> 3-Phospho-D-glycerate (R01518, EC 5.4.2.11). Catalysed by 2,3-bisphosphoglycerate-dependent phosphoglycerate mutase: QP029_05420.
Step 5: 2-Phospho-D-glycerate <=> Phosphoenolpyruvate. 2-Phospho-D-glycerate <=> Phosphoenolpyruvate + H2O (R00658, EC 4.2.1.11). Catalysed by enolase 1/2/3: eno (QP029_08420).
Step 6: Phosphoenolpyruvate => Pyruvate. ATP + Pyruvate <=> ADP + Phosphoenolpyruvate (R00200, EC 2.7.1.40). Catalysed by pyruvate kinase: pyk (QP029_12805).

## Pentose phosphate pathway, non-oxidative phase, fructose-6P => ribose-5P (module M00007, complete in this genome)
Step 1: D-Fructose 6-phosphate + D-Glyceraldehyde 3-phosphate <=> D-Erythrose 4-phosphate + D-Xylulose 5-phosphate (R01067, EC 2.2.1.1). Catalysed by transketolase: tkt (QP029_11290).
Step 2: D-Erythrose 4-phosphate + D-Fructose 6-phosphate <=> Sedoheptulose 7-phosphate + D-Glyceraldehyde 3-phosphate. Sedoheptulose 7-phosphate + D-Glyceraldehyde 3-phosphate <=> D-Erythrose 4-phosphate + D-Fructose 6-phosphate (R08575, EC 2.2.1.2). Catalysed by transaldolase: tal (QP029_11295).
Step 3: Sedoheptulose 7-phosphate + D-Glyceraldehyde 3-phosphate <=> D-Ribose 5-phosphate + D-Xylulose 5-phosphate (R01641, EC 2.2.1.1). Catalysed by transketolase: tkt.
Step 4: D-Xylulose 5-phosphate <=> D-Ribulose 5-phosphate. D-Ribulose 5-phosphate <=> D-Xylulose 5-phosphate (R01529, EC 5.1.3.1). Catalysed by ribulose-phosphate 3-epimerase: rpe (QP029_11390).
Step 5: D-Ribulose 5-phosphate <=> D-Ribose 5-phosphate. Reaction R01056.

## Serine biosynthesis, glycerate-3P => serine (module M00020, complete in this genome)
Step 1: 3-Phospho-D-glycerate <=> 3-Phosphonooxypyruvate. 3-Phospho-D-glycerate + NAD+ <=> 3-Phosphonooxypyruvate + NADH + H+ (R01513, EC 1.1.1.95). Catalysed by D-3-phosphoglycerate dehydrogenase / 2-oxoglutarate reductase: serA (QP029_10100).
Step 2: 3-Phosphonooxypyruvate <=> O-Phospho-L-serine. O-Phospho-L-serine + 2-Oxoglutarate <=> 3-Phosphonooxypyruvate + L-Glutamate (R04173, EC 2.6.1.52). Catalysed by phosphoserine aminotransferase: serC (QP029_07530).
Step 3: O-Phospho-L-serine => L-Serine. O-Phospho-L-serine + H2O <=> L-Serine + Orthophosphate (R00582, EC 3.1.3.3). Catalysed by phosphoserine phosphatase: serB (QP029_01165).

## Cysteine biosynthesis, serine => cysteine (module M00021, complete in this genome)
Step 1: L-Serine => O-Acetyl-L-serine. L-Serine + Acetyl-CoA <=> O-Acetyl-L-serine + CoA (R00586, EC 2.3.1.30). Catalysed by serine O-acetyltransferase: cysE (QP029_01310).
Step 2: O-Acetyl-L-serine + Hydrogen sulfide => L-Cysteine. O-Acetyl-L-serine + Hydrogen sulfide <=> L-Cysteine + Acetate (R00897, EC 2.5.1.47). Catalysed by cysteine synthase: cysK (QP029_01305).

## Citrate cycle, first carbon oxidation, oxaloacetate => 2-oxoglutarate (module M00010, complete in this genome)
Step 1: Oxaloacetate + Acetyl-CoA => Citrate. Citrate + CoA <=> Acetyl-CoA + H2O + Oxaloacetate (R00351, EC 2.3.3.5). Catalysed by 2-methylcitrate synthase: QP029_06650.
Step 2: Citrate => Isocitrate. Citrate <=> cis-Aconitate + H2O (R01325, EC 4.2.1.3). Catalysed by aconitate hydratase A / 2-methylisocitrate dehydratase: acnA (QP029_11145). Then: Isocitrate <=> cis-Aconitate + H2O (R01900, EC 4.2.1.3). Catalysed by aconitate hydratase A / 2-methylisocitrate dehydratase: acnA. Alternatively: Citrate <=> Isocitrate (R01324, EC 4.2.1.3). Catalysed by aconitate hydratase A / 2-methylisocitrate dehydratase: acnA.
Step 3: Isocitrate => 2-Oxoglutarate. Reaction R01899 then R00268 or R00267 or R00709.

## Proline biosynthesis, glutamate => proline (module M00015, complete in this genome)
Step 1: L-Glutamate => L-Glutamyl 5-phosphate. ATP + L-Glutamate <=> ADP + L-Glutamyl 5-phosphate (R00239, EC 2.7.2.11). Catalysed by glutamate 5-kinase: proB (QP029_00160).
Step 2: L-Glutamyl 5-phosphate => L-Glutamate 5-semialdehyde. Reaction R03313.
Step 3: L-Glutamate 5-semialdehyde => (S)-1-Pyrroline-5-carboxylate. L-Glutamate 5-semialdehyde <=> (S)-1-Pyrroline-5-carboxylate + H2O (R03314). Non-enzymatic.
Step 4: (S)-1-Pyrroline-5-carboxylate => L-Proline. L-Proline + NADP+ <=> (S)-1-Pyrroline-5-carboxylate + NADPH + H+ (R01251, EC 1.5.1.2). Catalysed by pyrroline-5-carboxylate reductase: proC (QP029_05455).

## Lysine biosynthesis, succinyl-DAP pathway, aspartate => lysine (module M00016, partly present)
Step 1: L-Aspartate => 4-Phospho-L-aspartate. Reaction R00480.
Step 2: 4-Phospho-L-aspartate => L-Aspartate 4-semialdehyde. Reaction R02291.
Step 3: L-Aspartate 4-semialdehyde => (2S,4S)-4-Hydroxy-2,3,4,5-tetrahydrodipicolinate. Reaction R10147.
Step 4: (2S,4S)-4-Hydroxy-2,3,4,5-tetrahydrodipicolinate => 2,3,4,5-Tetrahydrodipicolinate. 2,3,4,5-Tetrahydrodipicolinate + NAD+ + H2O <=> (2S,4S)-4-Hydroxy-2,3,4,5-tetrahydrodipicolinate + NADH + H+ (R04198, EC 1.17.1.8). Catalysed by 4-hydroxy-tetrahydrodipicolinate reductase: dapB (QP029_12275). Alternatively: 2,3,4,5-Tetrahydrodipicolinate + NADP+ + H2O <=> (2S,4S)-4-Hydroxy-2,3,4,5-tetrahydrodipicolinate + NADPH + H+ (R04199, EC 1.17.1.8). Catalysed by 4-hydroxy-tetrahydrodipicolinate reductase: dapB.
Step 5: 2,3,4,5-Tetrahydrodipicolinate => N-Succinyl-2-L-amino-6-oxoheptanedioate. Reaction R04365.
Step 6: N-Succinyl-2-L-amino-6-oxoheptanedioate => N-Succinyl-LL-2,6-diaminoheptanedioate. N-Succinyl-LL-2,6-diaminoheptanedioate + 2-Oxoglutarate <=> N-Succinyl-2-L-amino-6-oxoheptanedioate + L-Glutamate (R04475, EC 2.6.1.17). Catalysed by acetylornithine/N-succinyldiaminopimelate aminotransferase: QP029_10495; N-succinyldiaminopimelate aminotransferase: QP029_07455.
Step 7: N-Succinyl-LL-2,6-diaminoheptanedioate => LL-2,6-Diaminoheptanedioate. N-Succinyl-LL-2,6-diaminoheptanedioate + H2O <=> Succinate + LL-2,6-Diaminoheptanedioate (R02734, EC 3.5.1.18). Catalysed by succinyl-diaminopimelate desuccinylase: dapE (QP029_09195).
Step 8: LL-2,6-Diaminoheptanedioate <=> meso-2,6-Diaminoheptanedioate (R02735, EC 5.1.1.7). Catalysed by diaminopimelate epimerase: dapF (QP029_12125).
Step 9: meso-2,6-Diaminoheptanedioate => L-Lysine. meso-2,6-Diaminoheptanedioate <=> L-Lysine + CO2 (R00451, EC 4.1.1.20). Catalysed by diaminopimelate decarboxylase: lysA (QP029_09560).

## Phenylalanine biosynthesis, chorismate => phenylpyruvate => phenylalanine (module M00024, partly present)
Step 1: Chorismate <=> Prephenate (R01715, EC 5.4.99.5). Catalysed by chorismate mutase: QP029_07675.
Step 2: Prephenate => Phenylpyruvate. Prephenate <=> Phenylpyruvate + H2O + CO2 (R01373, EC 4.2.1.51). Catalysed by prephenate dehydratase: pheA (QP029_03315).
Step 3: Phenylpyruvate => L-Phenylalanine. L-Phenylalanine + 2-Oxoglutarate <=> Phenylpyruvate + L-Glutamate (R00694, EC 2.6.1.9). Catalysed by histidinol-phosphate aminotransferase: QP029_04765.

## Formaldehyde assimilation, ribulose monophosphate pathway (module M00345, partly present)
Step 1: D-Ribulose 5-phosphate + Formaldehyde <=> D-arabino-Hex-3-ulose 6-phosphate. Reaction R05338.
Step 2: D-arabino-Hex-3-ulose 6-phosphate <=> D-Fructose 6-phosphate. Reaction R05339.
Step 3: D-Fructose 6-phosphate <=> D-Fructose 1,6-bisphosphate. ATP + D-Fructose 6-phosphate <=> ADP + D-Fructose 1,6-bisphosphate (R00756, EC 2.7.1.11). Catalysed by ATP-dependent phosphofructokinase / diphosphate-dependent phosphofructokinase: QP029_09950.
Step 4: D-Fructose 1,6-bisphosphate <=> D-Glyceraldehyde 3-phosphate. D-Fructose 1,6-bisphosphate <=> Glycerone phosphate + D-Glyceraldehyde 3-phosphate (R01068, EC 4.1.2.13). Catalysed by fructose-bisphosphate aldolase, class II: fbaA (QP029_02610).

## Arginine biosynthesis, ornithine => arginine (module M00844, partly present)
Step 1: Carbamoyl phosphate + L-Ornithine => L-Citrulline. Carbamoyl phosphate + L-Ornithine <=> Orthophosphate + L-Citrulline (R01398, EC 2.1.3.3). Catalysed by ornithine carbamoyltransferase: argF (QP029_10500).
Step 2: L-Citrulline + L-Aspartate => N-(L-Arginino)succinate. Reaction R01954.
Step 3: N-(L-Arginino)succinate => L-Arginine + Fumarate. N-(L-Arginino)succinate <=> Fumarate + L-Arginine (R01086, EC 4.3.2.1). Catalysed by argininosuccinate lyase: argH (QP029_10515).

## Further reactions
L-Homoserine => O-Succinyl-L-homoserine. Succinyl-CoA + L-Homoserine <=> CoA + O-Succinyl-L-homoserine (R01777, EC 2.3.1.46). Catalysed by homoserine O-acetyltransferase/O-succinyltransferase: QP029_13510.
L-Homoserine => O-Phospho-L-homoserine. ATP + L-Homoserine <=> ADP + O-Phospho-L-homoserine (R01771, EC 2.7.1.39). Catalysed by homoserine kinase: thrB (QP029_09600).
L-Cystathionine => L-Homocysteine. L-Cystathionine + H2O <=> L-Homocysteine + Ammonia + Pyruvate (R01286, EC 4.4.1.13). Catalysed by cysteine-S-conjugate beta-lyase: QP029_14050.
L-Threonine => 2-Oxobutanoate. L-Threonine <=> 2-Oxobutanoate + Ammonia (R00996, EC 4.3.1.19). Catalysed by threonine dehydratase: ilvA (QP029_12960).
L-Methionine => S-Adenosyl-L-methionine. Orthophosphate + Diphosphate + S-Adenosyl-L-methionine <=> ATP + L-Methionine + H2O (R00177, EC 2.5.1.6). Catalysed by S-adenosylmethionine synthetase: metK (QP029_11435).
S-Adenosyl-L-homocysteine => S-Ribosyl-L-homocysteine. S-Adenosyl-L-homocysteine + H2O <=> S-Ribosyl-L-homocysteine + Adenine (R00194, EC 3.2.2.9). Catalysed by adenosylhomocysteine nucleosidase: QP029_02835.
O-Phospho-L-homoserine => L-Threonine. O-Phospho-L-homoserine + H2O <=> L-Threonine + Orthophosphate (R01466, EC 4.2.3.1). Catalysed by threonine synthase: thrC (QP029_13425).
(R)-2-Methylmalate => 2-Methylmaleate. (R)-2-Methylmalate <=> 2-Methylmaleate + H2O (R03896, EC 4.2.1.35). Catalysed by 3-isopropylmalate/(R)-2-methylmalate dehydratase large subunit: leuC (QP029_10230); 3-isopropylmalate/(R)-2-methylmalate dehydratase small subunit: leuD (QP029_10235).
2-Methylmaleate => D-erythro-3-Methylmalate. 2-Methylmaleate + H2O <=> D-erythro-3-Methylmalate (R03898, EC 4.2.1.35). Catalysed by 3-isopropylmalate/(R)-2-methylmalate dehydratase large subunit: leuC; 3-isopropylmalate/(R)-2-methylmalate dehydratase small subunit: leuD.
3-(4-Hydroxyphenyl)pyruvate => L-Tyrosine. L-Tyrosine + 2-Oxoglutarate <=> 3-(4-Hydroxyphenyl)pyruvate + L-Glutamate (R00734, EC 2.6.1.9). Catalysed by histidinol-phosphate aminotransferase: QP029_04765.
L-Arogenate => L-Phenylalanine. L-Arogenate <=> L-Phenylalanine + H2O + CO2 (R00691, EC 4.2.1.51). Catalysed by prephenate dehydratase: pheA.
3-Methyl-2-oxobutanoic acid => alpha-Isopropylmalate. alpha-Isopropylmalate + CoA <=> Acetyl-CoA + 3-Methyl-2-oxobutanoic acid + H2O (R01213, EC 2.3.3.13). Catalysed by 2-isopropylmalate synthase: leuA (QP029_04925).
alpha-Isopropylmalate => (2R,3S)-3-Isopropylmalate. (2R,3S)-3-Isopropylmalate <=> alpha-Isopropylmalate (R10170, EC 4.2.1.33). Catalysed by 3-isopropylmalate/(R)-2-methylmalate dehydratase large subunit: leuC; 3-isopropylmalate/(R)-2-methylmalate dehydratase small subunit: leuD.
L-Glutamate => L-Glutamine. ATP + L-Glutamate + Ammonia <=> ADP + Orthophosphate + L-Glutamine (R00253, EC 6.3.1.2). Catalysed by glutamine synthetase: glnA (QP029_13335), glnA (QP029_13385), glnA (QP029_13475).
L-Glutamine => L-Glutamate. 2 L-Glutamate + NADP+ <=> L-Glutamine + 2-Oxoglutarate + NADPH + H+ (R00114, EC 1.4.1.13). Catalysed by glutamate synthase (NADPH) large chain: gltB (QP029_04625).
Glycine <=> L-Serine. 5,10-Methylenetetrahydrofolate + Glycine + H2O <=> Tetrahydrofolate + L-Serine (R00945, EC 2.1.2.1). Catalysed by glycine hydroxymethyltransferase: glyA (QP029_08530).
L-Serine => Pyruvate. L-Serine <=> Pyruvate + Ammonia (R00220, EC 4.3.1.19). Catalysed by threonine dehydratase: ilvA.
2-Oxoglutarate <=> L-Glutamate. L-Alanine + 2-Oxoglutarate <=> Pyruvate + L-Glutamate (R00258, EC 2.6.1.2). Catalysed by alanine-synthesizing transaminase: QP029_02990.
(S)-1-Pyrroline-5-carboxylate => L-Proline. L-Proline + NAD+ <=> (S)-1-Pyrroline-5-carboxylate + NADH + H+ (R01248, EC 1.5.1.2). Catalysed by pyrroline-5-carboxylate reductase: proC.
O-Phospho-L-serine => L-Cysteine. O-Phospho-L-serine + Hydrogen sulfide <=> L-Cysteine + Orthophosphate (R07274, EC 2.5.1.47). Catalysed by cysteine synthase: cysK.
L-Histidinol => L-Histidine. L-Histidinol + 2 NAD+ + H2O <=> L-Histidine + 2 NADH + 2 H+ (R01158, EC 1.1.1.23). Catalysed by histidinol dehydrogenase: hisD.

## Modules complete in this genome
Valine/isoleucine biosynthesis, pyruvate => valine / 2-oxobutanoate => isoleucine (M00019)
Serine biosynthesis, glycerate-3P => serine (M00020)
Cysteine biosynthesis, serine => cysteine (M00021)
Shikimate pathway, phosphoenolpyruvate + erythrose-4P => chorismate (M00022)
Tryptophan biosynthesis, chorismate => tryptophan (M00023)
Histidine biosynthesis, PRPP => histidine (M00026)
Ornithine biosynthesis, glutamate => ornithine (M00028)
Citrate cycle, first carbon oxidation, oxaloacetate => 2-oxoglutarate (M00010)
Glycolysis, core module involving three-carbon compounds (M00002)
Pentose phosphate pathway, non-oxidative phase, fructose-6P => ribose-5P (M00007)
Proline biosynthesis, glutamate => proline (M00015)
Isoleucine biosynthesis, threonine => 2-oxobutanoate => isoleucine (M00570)
Leucine biosynthesis, 2-oxoisovalerate => 2-oxoisocaproate (M00432)
